One subsystem of 1009464.3 (emmamglass/Gardnerella_Pangenome), a genome-scale metabolic model of Gardnerella vaginalis HMP9231: 15 reactions and 23 genes.
The model file names no subsystems; reactions are grouped by the subsystem or pathway that their identifiers have in BiGG, VMH, KEGG or MetaCyc, so a group may be only a fragment of its pathway.
Gene identifiers with a prefix, such as gvh:HMPREF9231_0106, appear to be sequence matches in KEGG and can belong to other species.

reaction | equation | compartment | EC | gene rule | PMID
Cyclomaltodextrin dextrin-hydrolase (decyclizing) | Cyclomaltodextrin + H2O <-> Maltodextrin | cytosol | 3.2.1.54 | gvh:HMPREF9231_0106 or gvh:HMPREF9231_0650 | -
D-Glucoside glucohydrolase | D-Glucoside + H2O <-> ROH + D-Glucose | cytosol | 3.2.1.21 | now:GBF35_11770 or noa:BKM31_32915 | -
Glycoside Hydrolase Family 77 Protein, Located In Cytosol | Maltose <-> D-Glucose + Amylose | cytosol | 2.4.1.25 | gvh:HMPREF9231_0237 or gvh:HMPREF9231_0120 | -
1,4-alpha-D-Glucan:orthophosphate alpha-D-glucosyltransferase | Glucose-1-phosphate + Amylose <-> Phosphate + Starch | cytosol | 2.4.1.1 | gvg:HMPREF0421_21227 or gvh:HMPREF9231_0024 or gvh:HMPREF9231_0237 or gvh:HMPREF9231_0120 or gvh:HMPREF9231_0306 or gvh:HMPREF9231_1311 | -
R09995 | H2O + Starch <-> TRHL | cytosol | - | gvg:HMPREF0421_20568 | -
Maltose alpha-D-glucosylmutase | Maltose <-> TRHL | cytosol | 5.4.99.16 | gvh:HMPREF9231_1307 | -
Cellobiose Glucohydrolase | CELB + H2O <-> 2 beta-D-Glucose | cytosol | 3.2.1.21 | now:GBF35_11770 or noa:BKM31_32915 | -
Isomaltose 6-alpha-D-glucanohydrolase | Brachiose + H2O <-> beta-D-Glucose + ALPHA-D-GLUCOSE | cytosol | 3.2.1.10 | gvh:HMPREF9231_0082 | -
maltose glucohydrolase | H2O + Maltose <-> 2 ALPHA-D-GLUCOSE | cytosol | 3.2.1.20 | ane:AN27039_2097 or riv:Riv7116_2068 or bfr:BF1397 | -
R06088 | H2O + Sucrose <-> FRUCTOSE + ALPHA-D-GLUCOSE | cytosol | 3.2.1.20, 3.2.1.26, 3.2.1.48 | ane:AN27039_2097 or riv:Riv7116_2068 or bfr:BF1397 | -
Alpha,Alpha-Trehalose:Orthophosphate Beta-D-Glucosyltransferase | beta-D-Glucose 1-phosphate + ALPHA-D-GLUCOSE -> Phosphate + TRHL | cytosol | 2.4.1.64 | tmt:Tmath_0805 | -
Hexokinase | ATP + FRUCTOSE <-> ADP + H+ + 6-O-phosphonato-beta-D-fructofuranose | cytosol | 2.7.1.1, 2.7.1.4 | gvh:HMPREF9231_0350 | -
1,4-alpha-D-glucan glucohydrolase | H2O -> beta-D-Glucose | cytosol | 3.2.1.21, 3.2.1.3 | now:GBF35_11770 or noa:BKM31_32915 | -
beta-D-Glucose 1-phosphate 1,6-phosphomutase | beta-D-Glucose 1-phosphate <-> beta-D-Glucose 6-phosphate | cytosol | 5.4.2.6 | aarg:Aargi30884_05980 or gvh:HMPREF9231_0274 or fbu:UJ101_01682 | -
D-xylose xylohydrolase | H2O -> beta-D-Xylose | cytosol | 3.2.1.37 | hol:HORIV_58920 or fgi:OP10G_0907 | -

Subsystem: Starch and sucrose metabolism